One subsystem of AGORA2 Escherichia coli DEC1C, a genome-scale metabolic model of Escherichia coli DEC1C, version 2.01: 5 reactions and 8 genes.

1. Propanoate:CoA ligase (AMP-forming) irreversible
   ATP + H+ + Propionate => Propinol adenylate + Diphosphate  (cytosol)
   Genes: WP_000078221.1 or BC57_RS01540

2. Propinol Adenylate:Coa Ligase (AMP-Forming) Ec:6.2.1.17 Ec:6.2.1.1
   Propinol adenylate + CoA <=> AMP + H+ + Propanoyl-CoA  (cytosol)
   Genes: WP_000078221.1 or BC57_RS01540

3. ATP:(R)-Glycerate 3-Phosphotransferase Ec:2.7.1.31
   ATP + D-glycerate => 3-Phospho-D-glycerate + ADP + H+  (cytosol)
   Genes: (WP_001339221.1 or BC57_RS21185) or (WP_001339630.1 or BC57_RS15495 or BC57_RS10580)

4. Isocitrate:NADP+ Oxidoreductase (Decarboxylating) Ec:1.1.1.42
   Isocitrate + NADP+ <=> oxalatosuccinate(3-) + H+ + NADPH  (cytosol)
   Genes: BC57_RS17800

5. Oxalosuccinate:NADP+ Oxidoreductase (Decarboxylating) Ec:1.1.1.42
   oxalatosuccinate(3-) + H+ => 2-Oxoglutarate + CO2  (cytosol)
   Genes: BC57_RS17800

Subsystem: Unassigned